AGORA2 Escherichia coli MS 182 1: Terpenoid backbone biosynthesis
Organism: Escherichia coli MS 182 1
20 reactions and 16 genes.

1. 1-deoxy-D-xylulose 5-phosphate synthase (DXPS), EC 4.1.3.37
   Glyceraldehyde 3-phosphate + H+ + Pyruvate => CO2 + 1-deoxy-D-xylulose 5-phosphate  (cytosol)
   Genes: 749545.3.2191.peg

2. 1-deoxy-D-xylulose reductoisomerase, reversible (DXPRIr), EC 1.1.1.267
   1-deoxy-D-xylulose 5-phosphate + H+ + NADPH <=> 2-C-methyl-D-erythritol 4-phosphate + NADP+  (cytosol)
   Genes: HMPREF9548_RS17860 or WP_000811923.1

3. 2-C-methyl-D-erythritol 4-phosphate cytidylyltransferase (MEPCT), EC 2.7.7.60
   2-C-methyl-D-erythritol 4-phosphate + CTP + H+ => 4-(cytidine 5-diphospho)-2-C-methyl-D-erythritol + Diphosphate  (cytosol)
   Genes: HMPREF9548_RS20975 or WP_000246138.1

4. 4-(cytidine 5-diphospho)-2-C-methyl-D-erythritol kinase (CDPMEK), EC 2.7.1.148
   4-(cytidine 5-diphospho)-2-C-methyl-D-erythritol + ATP => 2-phospho-4-(cytidine 5-diphospho)-2-C-methyl-D-erythritol + ADP + H+  (cytosol)
   Genes: HMPREF9548_RS22855

5. 2-C-methyl-D-erythritol 2,4-cyclodiphosphate synthase (MECDPS), EC 4.6.1.12
   2-phospho-4-(cytidine 5-diphospho)-2-C-methyl-D-erythritol => 2-C-methyl-D-erythritol 2,4-cyclodiphosphate + CMP  (cytosol)
   Genes: HMPREF9548_RS20980 or WP_001219242.1

6. 2C-methyl-D-erythritol 2,4 cyclodiphosphate dehydratase (MECDPDH2), EC 1.17.7.1
   2-C-methyl-D-erythritol 2,4-cyclodiphosphate + NADH => 1-hydroxy-2-methyl-2-(E)-butenyl 4-diphosphate + H2O + NAD+  (cytosol)
   Genes: HMPREF9548_RS01355

7. 1-hydroxy-2-methyl-2-(E)-butenyl 4-diphosphate reductase (dmpp) (DMPPS), EC 1.17.1.2
   1-hydroxy-2-methyl-2-(E)-butenyl 4-diphosphate + H+ + NADH => Dimethylallyl diphosphate + H2O + NAD+  (cytosol)
   Genes: WP_001166395.1 or HMPREF9548_RS13875

8. Dimethylallyl-diphosphate:aspulvinone-E dimethylallyltransferase (DMADPMAT)
   Aspulvinone E + 2 Dimethylallyl diphosphate <=> Aspulvinone H + 2 Diphosphate  (cytosol)
   Genes: HMPREF9548_RS12720

9. 4-hydroxy-3-methylbut-2-enyl diphosphate reductase (NADP), reversible (DMPPS2r), EC 1.17.1.2
   1-hydroxy-2-methyl-2-(E)-butenyl 4-diphosphate + H+ + NADPH <=> Dimethylallyl diphosphate + H2O + NADP+  (cytosol)
   Genes: HMPREF9548_RS13875 or WP_001166395.1

10. dimethylallyl-diphosphate:leachianone-G 2-dimethylallyltransferase (LCNGDMAT)
   Dimethylallyl diphosphate + Leachianone G <=> Diphosphate + Sophoraflavanone G  (cytosol)
   Genes: HMPREF9548_RS20305

11. dimethylallyl-diphosphate:naringenin 8-dimethylallyltransferase (NGNDMAT)
   Dimethylallyl diphosphate + Naringenin <=> Flavaprenin + Diphosphate  (cytosol)
   Genes: HMPREF9548_RS22320

12. 1-hydroxy-2-methyl-2-(E)-butenyl 4-diphosphate reductase (ipdp) (IPDPS), EC 1.17.1.2
   1-hydroxy-2-methyl-2-(E)-butenyl 4-diphosphate + H+ + NADH => H2O + Isopentenyl diphosphate + NAD+  (cytosol)
   Genes: HMPREF9548_RS13875 or WP_001166395.1

13. geranylgeranyltranstransferase (GGTT), EC 2.5.1.81
   2-trans,6-trans,10-trans-geranylgeranyl diphosphate(3-) + Isopentenyl diphosphate => all-trans-Pentaprenyl diphosphate + Diphosphate  (cytosol)
   Genes: HMPREF9548_RS05630

14. trans-pentaprenyltranstransferase (PPTT), EC 2.5.1.90
   Isopentenyl diphosphate + all-trans-Pentaprenyl diphosphate => all-trans-Hexaprenyl diphosphate + Diphosphate  (cytosol)
   Genes: HMPREF9548_RS05630

15. trans-hexaprenyltranstransferase (HEXTT), EC 2.5.1.30
   all-trans-Hexaprenyl diphosphate + Isopentenyl diphosphate => all-trans-Heptaprenyl diphosphate + Diphosphate  (cytosol)
   Genes: HMPREF9548_RS05630

16. all-trans-Heptaprenyltransferase (HETT), EC 2.5.1.90
   all-trans-Heptaprenyl diphosphate + Isopentenyl diphosphate => all-trans-Octaprenyl diphosphate + Diphosphate  (cytosol)
   Genes: HMPREF9548_RS05630

17. prenyl transferase (PREN), EC 2.5.1.30
   Farnesyl diphosphate + 4 Isopentenyl diphosphate => all-trans-Heptaprenyl diphosphate + 4 Diphosphate  (cytosol)

18. isopentenyl-diphosphateNAD(P)+ oxidoreductase (IPDPS2), EC 1.17.1.2
   1-hydroxy-2-methyl-2-(E)-butenyl 4-diphosphate + H+ + NADPH => H2O + Isopentenyl diphosphate + NADP+  (cytosol)
   Genes: HMPREF9548_RS13875 or WP_001166395.1

19. S-prenyl-L-cysteine:oxygen oxidoreductase (PCYSOR)
   H2O + O2 + Prenyl-L-cysteine => L-cysteine + Hydrogen peroxide + Prenal  (cytosol)
   Genes: WP_001295196.1

20. solanesyl-diphosphate:4-hydroxybenzoate nonaprenyltransferase (SDPNPT)
   4-hydroxybenzoate + all-trans-Nonaprenyl diphosphate; solanesyl diphosphate <=> Nonaprenyl-4-hydroxybenzoate + Diphosphate  (cytosol)
   Genes: HMPREF9548_RS12720